One subsystem of Path2Models BMID000000140210, a genome-scale metabolic model of Streptomyces scabies (strain 87.22): 11 reactions and 25 genes.
The model assigns no subsystems; reactions are grouped by the KEGG pathway of their KEGG reaction, so a group may be only a fragment of its pathway. Arrows are two-way because the pipeline did not curate directions.

reaction | equation | compartment | EC | gene rule | PMID
D-Ribulose-5-phosphate 3-epimerase | D-xylulose 5-phosphate(2-) <=> D-ribulose 5-phosphate(2-) | intracellular | 5.1.3.1 | SCAB_75371 or MetaCyc_GJ76_7385_MONOMER | -
beta-D-glucuronoside glucuronosohydrolase | acceptor beta-D-glucuronoside + H2O <=> D-glucopyranuronate + a primary alcohol | intracellular | 3.2.1.31 | SCAB_87461 | -
ATP:D-xylulose 5-phosphotransferase | H(+) + D-xylulose 5-phosphate(2-) + ADP <=> ATP + D-Xylulose | intracellular | 2.7.1.17 | SCAB_62541 or SCAB_79851 | -
D-xylose aldose-ketose-isomerase | D-xylose <=> D-Xylulose | intracellular | 5.3.1.5 | SCAB_79861 | -
UTP:alpha-D-glucose-1-phosphate uridylyltransferase | H(+) + diphosphate(3-) + UDP-D-glucose(2-) <=> H(+) + UTP (3-) + alpha-D-glucose 1-phosphate(2-) | intracellular | 2.7.7.9 | SCAB_53131 or SCAB_86331 or MetaCyc_GJ76_5182_MONOMER or MetaCyc_GJ76_8449_MONOMER | -
Pectin pectylhydrolase | H2O + a pectin <=> methanol + Pectate | intracellular | 3.1.1.11 | SCAB_70561 | -
(1->4)-alpha-D-galacturonan reducing-end-disaccharide-lyase | 4-(4-deoxy-alpha-D-gluc-4-enuronosyl)-D-galacturonate + Pectate <=> Pectate | intracellular | 4.2.2.2, 4.2.2.9 | SCAB_70551 | -
ATP:L-xylulose 1-phosphotransferase | ATP + L-Xylulose <=> ADP + L-Xylulose 1-phosphate | intracellular | 2.7.1.5 | SCAB_9461 | -
2,5-dioxopentanoate:NADP+ 5-oxidoreductase | H2O + NADP(+) + 2,5-dioxopentanoate <=> 2 H(+) + 2-oxoglutarate + NADPH | intracellular | 1.2.1.-, 1.2.1.26, 1.2.1.3 | SCAB_34751 or SCAB_39931 or SCAB_72631 or SCAB_79811 or MetaCyc_GJ76_7766_MONOMER | -
UDP-glucose:NAD+ 6-oxidoreductase | H2O + UDP-D-glucose(2-) + 2 NAD(+) <=> 3 H(+) + 2 NADH(2-) + UDP-alpha-D-glucuronate(3-) | intracellular | 1.1.1.22 | SCAB_40291 or SCAB_54911 or MetaCyc_GJ76_2230_MONOMER or MetaCyc_GJ76_3909_MONOMER or MetaCyc_GJ76_5360_MONOMER | -
2-Dehydro-3-deoxy-D-gluconate:NAD+ 5-oxidoreductase | H(+) + NADH(2-) + 3-deoxy-D-glycero-hexo-2,5-diulosonate <=> 2-dehydro-3-deoxy-D-gluconate + NAD(+) | intracellular | 1.1.1.125, 1.1.1.127 | SCAB_6551 or SCAB_89111 | -

Genes: SCAB_75371, MetaCyc_GJ76_7385_MONOMER, SCAB_87461, SCAB_62541, SCAB_79851, SCAB_79861, SCAB_53131, SCAB_86331, MetaCyc_GJ76_5182_MONOMER, MetaCyc_GJ76_8449_MONOMER, SCAB_40291, SCAB_54911, MetaCyc_GJ76_2230_MONOMER, MetaCyc_GJ76_3909_MONOMER, MetaCyc_GJ76_5360_MONOMER, SCAB_70561, SCAB_70551, SCAB_6551, SCAB_89111, SCAB_9461, SCAB_34751, SCAB_39931, SCAB_72631, SCAB_79811, MetaCyc_GJ76_7766_MONOMER

Subsystem: Pentose and glucuronate interconversions